OtherAsp_10_50_loc (panAsp-GEM): Glucosinolate biosynthesis
Organism: Aspergillus
5 reactions and 1 gene.

1. L-Leucine:2-oxoglutarate aminotransferase, EC 2.6.1.6, 2.6.1.42, 2.6.1.67
   2-Oxoglutarate + L-Leucine ⇌ L-Glutamate + 4-Methyl-2-oxopentanoate  (peroxisome)
   Genes: cluster_11166
   Rhea 18324; KEGG R01090
   Note: Included by getKEGGModelForOrganism (using HMMs)

2. L-Valine:2-oxoglutarate aminotransferase, EC 2.6.1.6, 2.6.1.42
   2-Oxoglutarate + L-Valine ⇌ L-Glutamate + 3-Methyl-2-oxobutanoic acid  (peroxisome)
   Genes: cluster_11166
   Rhea 24816; KEGG R01214
   Note: Included by getKEGGModelForOrganism (using HMMs)

3. L-Isoleucine:2-oxoglutarate aminotransferase, EC 2.6.1.42
   2-Oxoglutarate + L-Isoleucine ⇌ L-Glutamate + (S)-3-Methyl-2-oxopentanoic acid  (peroxisome)
   Genes: cluster_11166
   Rhea 24804; KEGG R02199
   Note: Included by getKEGGModelForOrganism (using HMMs)

4. homomethionine:2-oxo-acid aminotransferase, EC 2.6.1.-
   L-Amino acid + 2-Oxo-5-methylthiopentanoic acid ⇌ 2-Oxo acid + Homomethionine  (peroxisome)
   Genes: cluster_11166
   KEGG R08622
   Note: Included by getKEGGModelForOrganism (using HMMs)

5. dihomomethionine:2-oxo-acid aminotransferase, EC 2.6.1.-
   L-Amino acid + 2-Oxo-6-methylthiohexanoic acid ⇌ 2-Oxo acid + Dihomomethionine  (peroxisome)
   Genes: cluster_11166
   KEGG R08626
   Note: Included by getKEGGModelForOrganism (using HMMs)